Glutamate metabolism in Pseudomonas aeruginosa PAO1
Subsystem of Model Exported from COBRA Toolbox (medeirosfilho1/Integration-paeruginosa), a genome-scale metabolic model of Pseudomonas aeruginosa PAO1. It holds 4 reactions and 4 genes.
The model file names no subsystems; reactions are grouped by the subsystem or pathway that their identifiers have in BiGG, VMH, KEGG or MetaCyc, so a group may be only a fragment of its pathway.

1. Glutaminase (GLUN), EC 1.4.1.13, 1.4.7.1, 3.5.1.2
   L-Glutamine + H2O => L-Glutamate + Ammonium  (cytoplasm)
   Genes: PA1638

2. Glutamate dehydrogenase (NADP) (GLUDy_f), EC 1.4.1.13, 1.4.1.3, 1.4.1.4
   L-Glutamate + H2O + NADP+ => 2-Oxoglutarate + H+ + NADPH + Ammonium  (cytoplasm)
   Genes: gdhA

3. Glutamate dehydrogenase (NADP) (GLUDy_b), EC 1.4.1.13, 1.4.1.3, 1.4.1.4
   2-Oxoglutarate + H+ + NADPH + Ammonium => L-Glutamate + H2O + NADP+  (cytoplasm)
   Genes: gdhA

4. Glutamate synthase (NADPH) (GLUSy), EC 1.4.1.13
   2-Oxoglutarate + L-Glutamine + H+ + NADPH => 2 L-Glutamate + NADP+  (cytoplasm)
   Genes: gltD and gltB

Genes: gdhA, PA1638, gltD, gltB